Nucleotide metabolism - Stenotrophomonas sp. WZN-1
KEGG pathway sten01232
Organism: Stenotrophomonas sp. WZN-1 (Prokaryotes > Bacteria > other Gammaproteobacteria > Stenotrophomonas)
Projected from a reference pathway through KEGG orthologs, so not all of it need apply to this organism.
Class: Pathway map

## Deoxyribonucleotide biosynthesis, ADP/GDP/CDP/UDP => dATP/dGTP/dCTP/dUTP (module M00053, complete in this genome)
(1) ADP => dADP. dADP + Thioredoxin disulfide + H2O <=> Thioredoxin + ADP (R02017, EC 1.17.4.1). Catalysed by ribonucleoside-diphosphate reductase alpha chain: CCR98_01090, CCR98_12210; ribonucleoside-diphosphate reductase beta chain: CCR98_01095, CCR98_12205.
(2) dADP <=> dATP. ATP + dADP <=> ADP + dATP (R01137, EC 2.7.4.6). Catalysed by nucleoside-diphosphate kinase: CCR98_08990.
(3) New starting compound: GDP => dGDP. dGDP + Thioredoxin disulfide + H2O <=> GDP + Thioredoxin (R02019, EC 1.17.4.1). Catalysed by ribonucleoside-diphosphate reductase alpha chain: CCR98_01090, CCR98_12210; ribonucleoside-diphosphate reductase beta chain: CCR98_01095, CCR98_12205.
(4) dGDP <=> dGTP. ATP + dGDP <=> ADP + dGTP (R01857, EC 2.7.4.6). Catalysed by nucleoside-diphosphate kinase: CCR98_08990.
(5) New starting compound: CDP => dCDP. dCDP + Thioredoxin disulfide + H2O <=> Thioredoxin + CDP (R02024, EC 1.17.4.1). Catalysed by ribonucleoside-diphosphate reductase alpha chain: CCR98_01090, CCR98_12210; ribonucleoside-diphosphate reductase beta chain: CCR98_01095, CCR98_12205.
(6) dCDP <=> dCTP. ATP + dCDP <=> ADP + dCTP (R02326, EC 2.7.4.6). Catalysed by nucleoside-diphosphate kinase: CCR98_08990.
(7) New starting compound: UDP <=> dUDP. dUDP + Thioredoxin disulfide + H2O <=> Thioredoxin + UDP (R02018, EC 1.17.4.1). Catalysed by ribonucleoside-diphosphate reductase alpha chain: CCR98_01090, CCR98_12210; ribonucleoside-diphosphate reductase beta chain: CCR98_01095, CCR98_12205.
(8) dUDP <=> dUTP. ATP + dUDP <=> ADP + dUTP (R02331, EC 2.7.4.6). Catalysed by nucleoside-diphosphate kinase: CCR98_08990.

## Pyrimidine deoxyribonucleotide biosynthesis, UDP => dTTP (module M00938, complete in this genome)
(1) UDP <=> dUDP. Reaction R02018 (CCR98_01090, CCR98_12210, CCR98_01095, CCR98_12205), as in step 7 of module M00053.
(2) dUDP <=> dUTP. Reaction R02331 (CCR98_08990), as in step 8 of module M00053.
(3) dUTP => dUMP. dUTP + H2O <=> dUMP + Diphosphate (R02100, EC 3.6.1.23). Catalysed by dUTP diphosphatase: CCR98_01635.
(4) dUMP => dTMP. dUMP + 5,10-Methylenetetrahydrofolate <=> Dihydrofolate + dTMP (R02101, EC 2.1.1.45). Catalysed by thymidylate synthase: CCR98_03635.
(5) dTMP => dTDP. ATP + dTMP <=> ADP + dTDP (R02094, EC 2.7.4.9). Catalysed by dTMP kinase: CCR98_04840.
(6) dTDP <=> dTTP. ATP + dTDP <=> ADP + dTTP (R02093, EC 2.7.4.6). Catalysed by nucleoside-diphosphate kinase: CCR98_08990.

## Guanine ribonucleotide biosynthesis, IMP => GDP,GTP (module M00050, complete in this genome)
(1) IMP => Xanthosine 5'-phosphate. IMP + NAD+ + H2O <=> Xanthosine 5'-phosphate + NADH + H+ (R01130, EC 1.1.1.205). Catalysed by IMP dehydrogenase: CCR98_09055.
(2) Xanthosine 5'-phosphate => GMP. ATP + Xanthosine 5'-phosphate + Ammonia <=> AMP + Diphosphate + GMP (R01230, EC 6.3.5.2). Catalysed by GMP synthase (glutamine-hydrolysing): CCR98_09065, CCR98_12625, CCR98_20645. Alternatively: ATP + Xanthosine 5'-phosphate + L-Glutamine + H2O <=> AMP + Diphosphate + GMP + L-Glutamate (R01231, EC 6.3.5.2). Catalysed by GMP synthase (glutamine-hydrolysing): CCR98_09065, CCR98_12625, CCR98_20645.
(3) GMP <=> GDP. ATP + GMP <=> ADP + GDP (R00332, EC 2.7.4.8). Catalysed by guanylate kinase: CCR98_16935.
(4) GDP <=> GTP. ATP + GDP <=> ADP + GTP (R00330, EC 2.7.4.6). Catalysed by nucleoside-diphosphate kinase: CCR98_08990.

## Pyrimidine ribonucleotide biosynthesis, UMP => UDP/UTP,CDP/CTP (module M00052, complete in this genome)
(1) UMP <=> UDP. ATP + UMP <=> ADP + UDP (R00158, EC 2.7.4.22). Catalysed by uridylate kinase: CCR98_06720.
(2) UDP <=> UTP. ATP + UDP <=> ADP + UTP (R00156, EC 2.7.4.6). Catalysed by nucleoside-diphosphate kinase: CCR98_08990.
(3) UTP => CTP. ATP + UTP + Ammonia <=> ADP + Orthophosphate + CTP (R00571, EC 6.3.4.2). Catalysed by CTP synthase: pyrG (CCR98_07990). Alternatively: ATP + UTP + L-Glutamine + H2O <=> ADP + Orthophosphate + CTP + L-Glutamate (R00573, EC 6.3.4.2). Catalysed by CTP synthase: pyrG.
(4) CTP <=> CDP. ATP + CDP <=> ADP + CTP (R00570, EC 2.7.4.6). Catalysed by nucleoside-diphosphate kinase: CCR98_08990.

## Adenine ribonucleotide degradation, AMP => Urate (module M00958, complete in this genome)
(1) AMP => IMP. Reaction R00181. No gene is listed for this step.
(2) IMP => Inosine. IMP + H2O <=> Inosine + Orthophosphate (R01126, EC 3.1.3.5). Catalysed by 5'-nucleotidase: CCR98_09100, CCR98_13515; 5'/3'-nucleotidase: CCR98_08040.
(3) From the substrate of step 1: AMP => Adenosine. AMP + H2O <=> Adenosine + Orthophosphate (R00183, EC 3.1.3.5). Catalysed by 5'-nucleotidase: CCR98_09100, CCR98_13515; 5'/3'-nucleotidase: CCR98_08040.
(4) Adenosine => Inosine. Adenosine + H2O <=> Inosine + Ammonia (R01560, EC 3.5.4.4). Catalysed by purine-nucleoside/S-methyl-5'-thioadenosine phosphorylase / adenosine deaminase: CCR98_16440.
(5) Inosine <=> Hypoxanthine. Inosine + Orthophosphate <=> Hypoxanthine + alpha-D-Ribose 1-phosphate (R01863, EC 2.4.2.1). Catalysed by purine-nucleoside/S-methyl-5'-thioadenosine phosphorylase / adenosine deaminase: CCR98_16440.
(6) Hypoxanthine => Xanthine. Hypoxanthine + NAD+ + H2O <=> Xanthine + NADH + H+ (R01768, EC 1.17.1.4). Catalysed by xanthine dehydrogenase YagR molybdenum-binding subunit: CCR98_10810; xanthine dehydrogenase YagS FAD-binding subunit: CCR98_10815; xanthine dehydrogenase YagT iron-sulfur-binding subunit: CCR98_10820.
(7) Xanthine => Urate. Xanthine + NAD+ + H2O <=> Urate + NADH + H+ (R02103, EC 1.17.1.4). Catalysed by xanthine dehydrogenase YagR molybdenum-binding subunit: CCR98_10810; xanthine dehydrogenase YagS FAD-binding subunit: CCR98_10815; xanthine dehydrogenase YagT iron-sulfur-binding subunit: CCR98_10820.

## Adenine ribonucleotide biosynthesis, IMP => ADP,ATP (module M00049, complete in this genome)
(1) IMP => N6-(1,2-Dicarboxyethyl)-AMP. GTP + IMP + L-Aspartate <=> GDP + Orthophosphate + N6-(1,2-Dicarboxyethyl)-AMP (R01135, EC 6.3.4.4). Catalysed by adenylosuccinate synthase: CCR98_15670.
(2) N6-(1,2-Dicarboxyethyl)-AMP => AMP. N6-(1,2-Dicarboxyethyl)-AMP <=> Fumarate + AMP (R01083, EC 4.3.2.2). Catalysed by adenylosuccinate lyase: CCR98_13655.
(3) AMP <=> ADP. ATP + AMP <=> 2 ADP (R00127, EC 2.7.4.3). Catalysed by adenylate kinase: CCR98_17155.
(4) ADP <=> ATP. ATP + NDP <=> ADP + Nucleoside triphosphate (R00331, EC 2.7.4.6). Catalysed by nucleoside-diphosphate kinase: CCR98_08990.

## Guanine ribonucleotide degradation, GMP => Urate (module M00959, partly present)
(1) GMP => Guanosine. GMP + H2O <=> Guanosine + Orthophosphate (R01227, EC 3.1.3.5). Catalysed by 5'-nucleotidase: CCR98_09100, CCR98_13515; 5'/3'-nucleotidase: CCR98_08040.
(2) Guanosine <=> Guanine. Guanosine + Orthophosphate <=> Guanine + alpha-D-Ribose 1-phosphate (R02147, EC 2.4.2.1). Catalysed by purine-nucleoside/S-methyl-5'-thioadenosine phosphorylase / adenosine deaminase: CCR98_16440.
(3) Guanine => Xanthine. Reaction R01676. No gene is listed for this step.
(4) Xanthine => Urate. Reaction R02103 (CCR98_10810, CCR98_10815, CCR98_10820), as in step 7 of module M00958.

## Further reactions
- AMP => Adenine. AMP + H2O <=> Adenine + D-Ribose 5-phosphate (R00182, EC 3.2.2.4). Catalysed by AMP nucleosidase: CCR98_17520; pyrimidine/purine-5'-nucleotide nucleosidase: CCR98_07290.
- Adenine <=> AMP. AMP + Diphosphate <=> Adenine + 5-Phospho-alpha-D-ribose 1-diphosphate (R00190, EC 2.4.2.7). Catalysed by adenine phosphoribosyltransferase: CCR98_08855.
- Hypoxanthine => IMP. IMP + Diphosphate <=> Hypoxanthine + 5-Phospho-alpha-D-ribose 1-diphosphate (R01132, EC 2.4.2.8). Catalysed by hypoxanthine phosphoribosyltransferase: CCR98_15435.
- dGMP => Deoxyguanosine. dGMP + H2O <=> Deoxyguanosine + Orthophosphate (R01968, EC 3.1.3.5). Catalysed by 5'-nucleotidase: CCR98_09100, CCR98_13515; 5'/3'-nucleotidase: CCR98_08040.
- Guanine => GMP. GMP + Diphosphate <=> Guanine + 5-Phospho-alpha-D-ribose 1-diphosphate (R01229, EC 2.4.2.8). Catalysed by hypoxanthine phosphoribosyltransferase: CCR98_15435.
- dGMP <=> dGDP. ATP + dGMP <=> ADP + dGDP (R02090, EC 2.7.4.8). Catalysed by guanylate kinase: CCR98_16935.
- CMP => Cytosine. CMP + H2O <=> Cytosine + D-Ribose 5-phosphate (R00510, EC 3.2.2.10). Catalysed by pyrimidine/purine-5'-nucleotide nucleosidase: CCR98_07290.
- Cytosine => Uracil. Cytosine + H2O <=> Uracil + Ammonia (R00974, EC 3.5.4.1). Catalysed by cytosine/creatinine deaminase: CCR98_17970.
- Uracil => UMP. UMP + Diphosphate <=> Uracil + 5-Phospho-alpha-D-ribose 1-diphosphate (R00966, EC 2.4.2.9). Catalysed by uracil phosphoribosyltransferase: CCR98_08515.
- UMP => Uridine. UMP + H2O <=> Uridine + Orthophosphate (R00963, EC 3.1.3.5). Catalysed by 5'-nucleotidase: CCR98_09100, CCR98_13515; 5'/3'-nucleotidase: CCR98_08040.
- UMP => Uracil. UMP + H2O <=> Uracil + D-Ribose 5-phosphate (R12955, EC 3.2.2.10). Catalysed by pyrimidine/purine-5'-nucleotide nucleosidase: CCR98_07290.
- CMP => Cytidine. CMP + H2O <=> Cytidine + Orthophosphate (R00511, EC 3.1.3.5). Catalysed by 5'-nucleotidase: CCR98_09100, CCR98_13515; 5'/3'-nucleotidase: CCR98_08040.
- CMP <=> CDP. ATP + CMP <=> ADP + CDP (R00512, EC 2.7.4.25). Catalysed by CMP/dCMP kinase: CCR98_08935.
- dUMP => dUDP. ATP + dUMP <=> ADP + dUDP (R02098, EC 2.7.4.9). Catalysed by dTMP kinase: CCR98_04840.
- dUMP => Deoxyuridine. dUMP + H2O <=> Deoxyuridine + Orthophosphate (R02102, EC 3.1.3.5). Catalysed by 5'-nucleotidase: CCR98_09100, CCR98_13515; 5'/3'-nucleotidase: CCR98_08040.
- Deoxyuridine => dUMP. ATP + Deoxyuridine <=> ADP + dUMP (R02099, EC 2.7.1.21). Catalysed by thymidine kinase: CCR98_00220.
- dCMP => Deoxycytidine. dCMP + H2O <=> Deoxycytidine + Orthophosphate (R01664, EC 3.1.3.5). Catalysed by 5'-nucleotidase: CCR98_09100, CCR98_13515; 5'/3'-nucleotidase: CCR98_08040.
- dCMP <=> dCDP. ATP + dCMP <=> ADP + dCDP (R01665, EC 2.7.4.25). Catalysed by CMP/dCMP kinase: CCR98_08935.
- dCTP => dUTP. dCTP + H2O <=> dUTP + Ammonia (R02325, EC 3.5.4.13). Catalysed by dCTP deaminase: CCR98_14950.
- dTMP => Thymidine. dTMP + H2O <=> Thymidine + Orthophosphate (R01569, EC 3.1.3.5). Catalysed by 5'-nucleotidase: CCR98_09100, CCR98_13515; 5'/3'-nucleotidase: CCR98_08040.
- Thymidine => dTMP. ATP + Thymidine <=> ADP + dTMP (R01567, EC 2.7.1.21). Catalysed by thymidine kinase: CCR98_00220.
- dTMP => Thymine. dTMP + H2O <=> Thymine + 2-Deoxy-D-ribose 1-phosphate (R12956, EC 3.2.2.10). Catalysed by pyrimidine/purine-5'-nucleotide nucleosidase: CCR98_07290.
- dTTP => dTMP. dTTP + H2O <=> dTMP + Diphosphate (R11323, EC 3.6.1.9, 3.6.1.-). Catalysed by nucleoside triphosphate diphosphatase: CCR98_16000; nucleoside triphosphate pyrophosphatase: CCR98_15105.
- Adenosine <=> AMP. ATP + Adenosine <=> ADP + AMP (R00185, EC 2.7.1.20). Catalysed by adenosine kinase: CCR98_17945.
- Adenosine <=> Adenine. Adenosine + Orthophosphate <=> Adenine + alpha-D-Ribose 1-phosphate (R01561, EC 2.4.2.1). Catalysed by purine-nucleoside/S-methyl-5'-thioadenosine phosphorylase / adenosine deaminase: CCR98_16440.
- Xanthine => Xanthosine 5'-phosphate. Xanthosine 5'-phosphate + Diphosphate <=> Xanthine + 5-Phospho-alpha-D-ribose 1-diphosphate (R02142, EC 2.4.2.8). Catalysed by hypoxanthine phosphoribosyltransferase: CCR98_15435.
- Xanthosine 5'-phosphate => Xanthosine. Xanthosine 5'-phosphate + H2O <=> Xanthosine + Orthophosphate (R02719, EC 3.1.3.5). Catalysed by 5'-nucleotidase: CCR98_09100, CCR98_13515; 5'/3'-nucleotidase: CCR98_08040.
- ATP => AMP. ATP + H2O <=> AMP + Diphosphate (R00087, EC 3.6.1.9). Catalysed by nucleoside triphosphate diphosphatase: CCR98_16000.
- GTP => GMP. GTP + H2O <=> GMP + Diphosphate (R00426, EC 3.6.1.9). Catalysed by nucleoside triphosphate diphosphatase: CCR98_16000.
- UTP => UMP. UTP + H2O <=> UMP + Diphosphate (R00662, EC 3.6.1.9, 3.6.1.-). Catalysed by nucleoside triphosphate diphosphatase: CCR98_16000; nucleoside triphosphate pyrophosphatase: CCR98_15105; UTP pyrophosphatase: CCR98_15345.
- CTP => CMP. CTP + H2O <=> CMP + Diphosphate (R00515, EC 3.6.1.9, 3.6.1.-). Catalysed by nucleoside triphosphate diphosphatase: CCR98_16000; nucleoside triphosphate pyrophosphatase: CCR98_15105.
- XTP => Xanthosine 5'-phosphate. XTP + H2O <=> Xanthosine 5'-phosphate + Diphosphate (R02720, EC 3.6.1.66). Catalysed by XTP/dITP diphosphohydrolase: rdgB (CCR98_17000).
- dIDP <=> dITP. ATP + dIDP <=> ADP + dITP (R03530, EC 2.7.4.6). Catalysed by nucleoside-diphosphate kinase: CCR98_08990.
- dITP => 2'-Deoxyinosine 5'-phosphate. dITP + H2O <=> 2'-Deoxyinosine 5'-phosphate + Diphosphate (R03531, EC 3.6.1.66). Catalysed by XTP/dITP diphosphohydrolase: rdgB.
- 2'-Deoxyinosine 5'-phosphate => Deoxyinosine. 2'-Deoxyinosine 5'-phosphate + H2O <=> Deoxyinosine + Orthophosphate (R12958, EC 3.1.3.5). Catalysed by 5'-nucleotidase: CCR98_09100, CCR98_13515; 5'/3'-nucleotidase: CCR98_08040.
- IDP <=> ITP. ATP + IDP <=> ADP + ITP (R00722, EC 2.7.4.6). Catalysed by nucleoside-diphosphate kinase: CCR98_08990.
- dAMP <=> dADP. ATP + dAMP <=> ADP + dADP (R01547, EC 2.7.4.3). Catalysed by adenylate kinase: CCR98_17155.
- dAMP => Deoxyadenosine. dAMP + H2O <=> Deoxyadenosine + Orthophosphate (R02088, EC 3.1.3.5). Catalysed by 5'-nucleotidase: CCR98_09100, CCR98_13515; 5'/3'-nucleotidase: CCR98_08040.

## Modules complete in this genome
- Adenine ribonucleotide biosynthesis, IMP => ADP,ATP (M00049)
- Guanine ribonucleotide biosynthesis, IMP => GDP,GTP (M00050)
- Pyrimidine ribonucleotide biosynthesis, UMP => UDP/UTP,CDP/CTP (M00052)
- Deoxyribonucleotide biosynthesis, ADP/GDP/CDP/UDP => dATP/dGTP/dCTP/dUTP (M00053)
- Pyrimidine deoxyribonucleotide biosynthesis, UDP => dTTP (M00938)
- Adenine ribonucleotide degradation, AMP => Urate (M00958)
